Citric acid cycle in Haemophilus sputorum CCUG 13788
Subsystem of AGORA 1.03 Haemophilus sputorum CCUG 13788, a genome-scale metabolic model of Haemophilus sputorum CCUG 13788. It holds 20 reactions and 21 genes.

1. Citrate Lyase, EC 4.1.3.6
   Citrate -> acetate + Oxaloacetate  (cytosol)
   Genes: g.23371.CDS.1838 or g.23371.CDS.1537

2. Malate Dehydrogenase, EC 1.1.1.299, 1.1.1.37
   (S)-malate(2-) + Nicotinamide adenine dinucleotide <-> proton + Nicotinamide adenine dinucleotide - reduced + Oxaloacetate  (cytosol)
   Genes: 1035839.4.peg.1563

3. ITP oxaloacetate carboxy lyase adding ITP phosphoenolpyruvate forming, irreversible
   ITP(3-) + Oxaloacetate -> carbon dioxide + IDP(3-) + Phosphoenolpyruvate  (cytosol)
   Genes: g.23371.CDS.289

4. phosphoenolpyruvate carboxykinase
   ATP + Oxaloacetate <-> ADP + carbon dioxide + Phosphoenolpyruvate  (cytosol)
   Genes: 1035839.4.peg.201

5. Oxaloacetate synthase, reversible
   Citrate + Coenzyme A + proton <-> Acetyl-CoA + Water + Oxaloacetate  (cytosol)
   Genes: g.23371.CDS.275

6. succinate dehyrdogenase
   Flavin adenine dinucleotide reduced + Ubiquinone-8 <-> Flavin adenine dinucleotide oxidized + Ubiquinol-8  (cytosol)
   Genes: g.23371.CDS.978 and g.23371.CDS.523

7. 3-Carboxy-1-hydroxypropyl-ThPP:lipoamide
   3-Carboxy-1-hydroxypropyl-ThPP + lipoamide <-> S-Succinyldihydrolipoamide + Thiamine diphosphate  (cytosol)
   Genes: g.23371.CDS.1669

8. 2-oxoglutarate dehydrogenase
   2-Oxoglutarate + proton + Thiamine diphosphate -> 3-Carboxy-1-hydroxypropyl-ThPP + carbon dioxide  (cytosol)
   Genes: g.23371.CDS.1669

9. fumarate reductase
   Fumarate + Menaquinol 8 -> Menaquinone 8 + Succinate  (cytosol)
   Genes: 1035839.4.peg.10 and 1035839.4.peg.11 and 1035839.4.peg.12 and 1035839.4.peg.9

10. Malate dehydrogenase (menaquinone 8 as acceptor)
   (S)-malate(2-) + Menaquinone 8 -> Menaquinol 8 + Oxaloacetate  (cytosol)
   Genes: 1035839.4.peg.699

11. succinate dehydrogenase (irreversible) (menaquinone8)
   Menaquinone 8 + Succinate -> Fumarate + Menaquinol 8  (cytosol)
   Genes: 1035839.4.peg.10 and 1035839.4.peg.11 and 1035839.4.peg.12 and 1035839.4.peg.9

12. fumarate reductase, EC 1.3.99.1
   2-Demethylmenaquinol 8 + Fumarate -> 2-Demethylmenaquinone 8 + Succinate  (cytosol)
   Genes: 1035839.4.peg.10 and 1035839.4.peg.11 and 1035839.4.peg.12 and 1035839.4.peg.9

13. succinate dehydrogenase, EC 1.3.5.1
   Flavin adenine dinucleotide oxidized + Succinate <-> Flavin adenine dinucleotide reduced + Fumarate  (cytosol)
   Genes: (g.23371.CDS.523 and unknown gene and g.23371.CDS.978) or g.23371.CDS.699 or g.23371.CDS.605

14. fumarate reductase
   Fumarate + Ubiquinol-8 -> Ubiquinone-8 + Succinate  (cytosol)

15. succinate dehydrogenase (irreversible)
   Ubiquinone-8 + Succinate -> Fumarate + Ubiquinol-8  (cytosol)
   Genes: 1035839.4.peg.10 and 1035839.4.peg.11 and 1035839.4.peg.12 and 1035839.4.peg.9

16. Fumarase, EC 4.2.1.2
   Fumarate + Water <-> (S)-malate(2-)  (cytosol)
   Genes: 1035839.4.peg.780

17. (S)-Malate:FAD oxidoreductase, irreversible
   Flavin adenine dinucleotide oxidized + (S)-malate(2-) -> Flavin adenine dinucleotide reduced + Oxaloacetate  (cytosol)
   Genes: g.23371.CDS.282

18. Malate dehydrogenase (ubiquinone 8 as acceptor)
   (S)-malate(2-) + Ubiquinone-8 -> Oxaloacetate + Ubiquinol-8  (cytosol)
   Genes: 1035839.4.peg.699

19. succinyl-CoA synthetase (ADP-forming), EC 6.2.1.5
   ATP + Coenzyme A + Succinate <-> ADP + hydrogenphosphate + Succinyl-CoA  (cytosol)
   Genes: 1035839.4.peg.1624 or 1035839.4.peg.1625

20. succinyl-CoA:enzyme N6-(dihydrolipoyl)lysine S-succinyltransferase, irreversible
   dihydrolipoamide + Succinyl-CoA -> S-Succinyldihydrolipoamide + Coenzyme A  (cytosol)
   Genes: g.23371.CDS.1806